AGORA2 Acinetobacter junii NIPH 182: Ubiquinone and other terpenoid-quinone biosynthesis
Organism: Acinetobacter junii NIPH 182
22 reactions and 10 genes.

reaction | equation | compartment | EC | gene rule | PMID
oxidoreductase | 2-Octaprenyl-3-methyl-6-methoxy-1,4-benzoquinone + NADPH + O2 → H2O + NADP+ + 2-Octaprenyl-3-methyl-5-hydroxy-6-methoxy-1,4-benzoquinone | cytosol | 1.14.13.- | 1217665.3.1640_16.peg | -
3-demethylubiquinone-9 3-o-methyltransferase | S-Adenosyl-L-methionine + 2-Octaprenyl-3-methyl-5-hydroxy-6-methoxy-1,4-benzoquinone ⇌ S-Adenosyl-L-homocysteine + Ubiquinone-8 | cytosol | 2.1.1.64 | 1217665.3.2768_11.peg or 1217665.3.2768_11.peg | -
S-adenosylmethione:2-demthylmenaquinone methyltransferase (menaquinone 8) | 2-Demethylmenaquinone 8 + S-Adenosyl-L-methionine ⇌ S-Adenosyl-L-homocysteine + H+ + Menaquinone 8 | cytosol | - | 1217665.3.2949.peg | -
Chorismate pyruvate lyase | chorismate → 4-hydroxybenzoate + Pyruvate | cytosol | 4.1.3.40 | 1217665.3.2265_1.peg | -
Hydroxybenzoate octaprenyltransferase | 4-hydroxybenzoate + all-trans-Octaprenyl diphosphate → 3-Octaprenyl-4-hydroxybenzoate + Diphosphate | cytosol | 2.5.1.39 | 1217665.3.2264_4.peg | -
Octaprenyl-hydroxybenzoate decarboxylase | 3-Octaprenyl-4-hydroxybenzoate + H+ → 2-Octaprenylphenol + CO2 | cytosol | 4.1.1.- | 1217665.3.2952_7.peg | -
R04987 | 2-Octaprenylphenol + H+ + NADPH + O2 → 2-Octaprenyl-6-hydroxyphenol + H2O + NADP+ | cytosol | 1.14.13.- | 1217665.3.2302.peg | -
2-octaprenyl-6-hydroxyphenol methylase | 2-Octaprenyl-6-hydroxyphenol + S-Adenosyl-L-methionine → 2-Octaprenyl-6-methoxyphenol + S-Adenosyl-L-homocysteine + H+ | cytosol | 2.1.1.222, 2.1.1.64 | 1217665.3.2768_11.peg or 1217665.3.2768_11.peg | -
2-octaprenyl-6-methoxyphenol hydroxylase | 2-Octaprenyl-6-methoxyphenol + O2 → 2-Octaprenyl-6-methoxy-1,4-benzoquinone + H2O | cytosol | 1.14.13.- | 1217665.3.2303.peg | -
2-octaprenyl-6-methoxyphenol hydroxylase (anaerobic) | 2-Octaprenyl-6-methoxyphenol + 2 ATP + 3 H2O + NAD+ → 2-Octaprenyl-6-methoxy-1,4-benzoquinol + 2 ADP + 3 H+ + NADH + 2 phosphate | cytosol | 1.14.13.- | - | -
2-Octaprenyl-6-methoxy-benzoquinol methylase | 2-Octaprenyl-6-methoxy-1,4-benzoquinol + S-Adenosyl-L-methionine → 2-Octaprenyl-3-methyl-6-methoxy- 1,4-benzoquinol + S-Adenosyl-L-homocysteine + H+ | cytosol | 2.1.1.201 | - | -
2-Octaprenyl-3-methyl-6-methoxy-1,4-benzoquinol hydroxylase (anaerobic) | 2-Octaprenyl-3-methyl-6-methoxy- 1,4-benzoquinol + 2 ATP + 3 H2O + NAD+ → 2-Octaprenyl-3-methyl-5-hydroxy-6-methoxy-1,4-benzoquinol + 2 ADP + 3 H+ + NADH + 2 phosphate | cytosol | 1.14.13.- | - | -
3-Dimethylubiquinonol 3-methyltransferase | 2-Octaprenyl-3-methyl-5-hydroxy-6-methoxy-1,4-benzoquinol + S-Adenosyl-L-methionine → S-Adenosyl-L-homocysteine + H+ + Ubiquinol-8 | cytosol | 2.1.1.64 | - | -
2-Octaprenylphenol hydroxylase (anaerobic) | 2-Octaprenylphenol + 2 ATP + 3 H2O + NAD+ → 2-Octaprenyl-6-hydroxyphenol + 2 ADP + 3 H+ + NADH + 2 phosphate | cytosol | - | - | -
2 succinyl 6 hydroxy 2 4 cyclohexadiene 1 carboxylate synthase | 2-Oxoglutarate + H+ + Isochorismate ⇌ 2-Succinyl-6-hydroxy-2,4-cyclohexadiene-1-carboxylate + CO2 + Pyruvate | cytosol | 4.2.99.20, 2.2.1.9 | - | -
O-succinylbenzoate-CoA synthase | 2-Succinyl-6-hydroxy-2,4-cyclohexadiene-1-carboxylate → H2O + o-Succinylbenzoate | cytosol | 4.2.1.- | - | -
o-succinylbenzoate-CoA ligase | ATP + CoA + o-Succinylbenzoate → AMP + Diphosphate + O-Succinylbenzoyl-CoA | cytosol | 6.2.1.26 | - | -
1,4-dihydroxy-2-naphthoyl-CoA synthase | H+ + O-Succinylbenzoyl-CoA → 1,4-Dihydroxy-2-naphthoyl-CoA + H2O | cytosol | - | F949_RS09525 or WP_004954367.1 | -
naphthoate synthase | O-Succinylbenzoyl-CoA → CoA + 1,4-Dihydroxy-2-naphthoate | cytosol | 4.1.3.36 | F949_RS09525 or WP_004954367.1 | -
1,4-dihydroxy-2-naphthoate octaprenyltransferase | 1,4-Dihydroxy-2-naphthoate + H+ + all-trans-Octaprenyl diphosphate → 2-Demethylmenaquinol 8 + CO2 + Diphosphate | cytosol | 2.5.1.74 | - | -
S-adenosylmethione:2-demthylmenaquinole methyltransferase (menaquinone 8) | 2-Demethylmenaquinol 8 + S-Adenosyl-L-methionine → S-Adenosyl-L-homocysteine + H+ + Menaquinol 8 | cytosol | 2.1.1.163 | - | -
isochorismate synthase | chorismate ⇌ Isochorismate | cytosol | 5.4.99.6 | - | -

Genes: 1217665.3.1640_16.peg, 1217665.3.2303.peg, 1217665.3.2949.peg, 1217665.3.2265_1.peg, F949_RS09525, WP_004954367.1, 1217665.3.2768_11.peg, 1217665.3.2264_4.peg, 1217665.3.2302.peg, 1217665.3.2952_7.peg